Methionine Metabolism in Lactobacillus lindneri TMW 1 481
Subsystem of EMBL GEMs Lactobacillus lindneri TMW 1 481, a genome-scale metabolic model of Lactobacillus lindneri TMW 1 481. It holds 10 reactions and 4 genes.
The model file names no subsystems; reactions are grouped by the subsystem or pathway that their identifiers have in BiGG, VMH, KEGG or MetaCyc, so a group may be only a fragment of its pathway.

reaction | equation | compartment | EC | gene rule | PMID
AHCi: Adenosylhomocysteinase | S-Adenosyl-L-homocysteine + H2O <=> Adenosine + L-Homocysteine | cytosol | 3.3.1.1 | - | -
HCYSMT: Homocysteine S-methyltransferase | S-Adenosyl-L-methionine + L-Homocysteine => S-Adenosyl-L-homocysteine + H+ + L-Methionine | cytosol | 2.1.1.10 | mmuM [WP_054646390_1] | -
AHCYSNS: S-adenosylhomocysteine nucleosidase | S-Adenosyl-L-homocysteine + H2O => Adenine + S-Ribosyl-L-homocysteine | cytosol | 3.2.2.9 | AYR60_RS04370 [WP_056997750_1] | -
METAT: Methionine adenosyltransferase | ATP + H2O + L-Methionine => S-Adenosyl-L-methionine + Phosphate + Diphosphate | cytosol | 2.5.1.6 | metK [WP_054646961_1] | -
METOX1s: Methionine oxidation (spontaneous) | Hydrogen peroxide + L-Methionine => H2O + L-Methionine Sulfoxide | cytosol | - | none (spontaneous) | -
METSOXR1: L-methionine-S-oxide reductase | L-Methionine Sulfoxide + Reduced thioredoxin => H2O + L-Methionine + Oxidized thioredoxin | cytosol | 1.8.4.14 | msrB [WP_054646176_1] | -
METOX2s: Methionine oxidation 2 (spontaneous) | Hydrogen peroxide + L-Methionine => H2O + L-methionine-R-sulfoxide | cytosol | - | none (spontaneous) | -
METSOXR2: L-methionine-R-sulfoxide reductase | L-methionine-R-sulfoxide + Reduced thioredoxin => H2O + L-Methionine + Oxidized thioredoxin | cytosol | 1.8.4.14 | msrB [WP_054646176_1] | -
HCYSMT2: Homocysteine Methyltransferase | L-Homocysteine + S-Methyl-L-methionine => H+ + 2 L-Methionine | cytosol | 2.1.1.10 | mmuM [WP_054646390_1] | -
METS_1: METS | 5-Methyltetrahydrofolate + L-Homocysteine => L-Methionine + 5,6,7,8-Tetrahydrofolate | cytosol | 2.1.1.13 | - | -

Genes: AYR60_RS04370, mmuM, metK, msrB